Geraniol degradation in Methylomicrobium alcaliphilum (strain DSM 19304 / NCIMB 14124 / VKM B-2133 / 20Z)
Subsystem of Path2Models BMID000000140430, a genome-scale metabolic model of Methylomicrobium alcaliphilum (strain DSM 19304 / NCIMB 14124 / VKM B-2133 / 20Z). It holds 2 reactions and 1 gene.
The model assigns no subsystems; reactions are grouped by the KEGG pathway of their KEGG reaction, so a group may be only a fragment of its pathway. Arrows are two-way because the pipeline did not curate directions.

reaction | equation | compartment | EC | gene rule | PMID
3-methylcrotonyl-CoA:acetyl-CoA C-acyltransferase | CoA + 5-methyl-3-oxo-4-hexenoyl-CoA <-> acetyl-CoA(4-) + 3-methylbut-2-enoyl-CoA | intracellular | 2.3.1.16 | MEALZ_0454 | -
7-methyl-3-oxo-6-octenoyl-CoA:acetyl-CoA C-acyltransferase | CoA + 7-methyl-3-oxooct-6-enoyl-CoA OK <-> acetyl-CoA(4-) + 5-methylhex-4-enoyl-CoA | intracellular | 2.3.1.-, 2.3.1.16 | MEALZ_0454 | -